L-methionine biosynthesis I in an organism or community that the file does not name
Subsystem of Model Exported from COBRA Toolbox (FLAGlab/MetaPeNTACore), a genome-scale metabolic model of an organism or community that the file does not name. It holds 3 reactions and 2 genes.
The model file names no subsystems; reactions are grouped by the subsystem or pathway that their identifiers have in BiGG, VMH, KEGG or MetaCyc, so a group may be only a fragment of its pathway.

reaction | equation | compartment | EC | gene rule | PMID
RXN-15131 | L-cystathionine -> 2-aminoprop-2-enoate + L-homocysteine | cytosol | - | - | -
RXN-15124 | 2-aminoprop-2-enoate -> 2-iminopropanoate | cytosol | - | - | -
RXN-15127 | H2O + 2-iminopropanoate -> pyruvate + ammonium | cytosol | 3.5.99.10 | G_PHVUL.008G266800 [PHVUL.008G266800] or G_PHVUL.006G043400 [PHVUL.006G043400] | -